Cardiolipin Biosynthesis CL(10:0/i-14:0/18:2(9Z,11Z)/20:0) (PW182811)

Organism: Homo sapiens
Category: Metabolic

Summary
Cardiolipin (CL) is an important component of the inner mitochondrial membrane where it constitutes about 20% of the total lipid composition. It is essential for the optimal function of numerous enzymes that are involved in mitochondrial energy metabolism (Wikipedia). Cardiolipin biosynthesis occurs mainly in the mitochondria, but there also exists an alternative synthesis route for CDP-diacylglycerol that takes place in the endoplasmic reticulum. This second route may supplement this pathway. All membrane-localized enzymes are coloured dark green in the image. First, dihydroxyacetone phosphate (or glycerone phosphate) from glycolysis is used by the cytosolic enzyme glycerol-3-phosphate dehydrogenase [NAD(+)] to synthesize sn-glycerol 3-phosphate. Second, the mitochondrial outer membrane enzyme glycerol-3-phosphate acyltransferase esterifies an acyl-group to the sn-1 position of sn-glycerol 3-phosphate to form 1-acyl-sn-glycerol 3-phosphate (lysophosphatidic acid or LPA). Third, the enzyme 1-acyl-sn-glycerol-3-phosphate acyltransferase converts LPA into phosphatidic acid (PA or 1,2-diacyl-sn-glycerol 3-phosphate) by esterifying an acyl-group to the sn-2 position of the glycerol backbone. PA is then transferred to the inner mitochondrial membrane to continue cardiolipin synthesis. Fourth, magnesium-dependent phosphatidate cytidylyltransferase catalyzes the conversion of PA into CDP-diacylglycerol. Fifth, CDP-diacylglycerol--glycerol-3-phosphate 3-phosphatidyltransferase synthesizes phosphatidylglycerophosphate (PGP). Sixth, phosphatidylglycerophosphatase and protein-tyrosine phosphatase dephosphorylates PGP to form phosphatidylglycerol (PG). Last, cardiolipin synthase catalyzes the synthesis of cardiolipin by transferring a phosphatidyl group from a second CDP-diacylglycerol to PG. It requires a divalent metal cation cofactor.

References
PMID 16678169, PMID 21173190, PMID 22409430, PMID 18238778, PMID 16460752